Pathway: Biosynthesis of secondary metabolites - Paenibacillus polymyxa M1 (part 2 of 3)
KEGG pathway ppo01110
Organism: Paenibacillus polymyxa M1 (Prokaryotes > Bacteria > Bacilli > Paenibacillus)
The steps and any description are KEGG's general ones. This genome's genes are matched to them by orthology.

[Ornithine-ammonia cycle (module M00978, partly present)]
Step 4: L-Citrulline <=> N-(L-Arginino)succinate. ATP + L-Citrulline + L-Aspartate <=> AMP + Diphosphate + N-(L-Arginino)succinate (R01954, EC 6.3.4.5). Catalysed by argininosuccinate synthase: argG (PPM_4545).
Step 5: N-(L-Arginino)succinate <=> L-Arginine. N-(L-Arginino)succinate <=> Fumarate + L-Arginine (R01086, EC 4.3.2.1). Catalysed by argininosuccinate lyase: argH3 (PPM_4544).
Step 6: L-Arginine <=> CO2 + Ammonia. Reaction R13308. No gene is listed for this step.

[Glyoxylate cycle (module M00012, partly present)]
Step 1: Acetyl-CoA + Oxaloacetate <=> Citrate. Citrate + CoA <=> Acetyl-CoA + H2O + Oxaloacetate (R00351, EC 2.3.3.1, 2.3.3.5). Catalysed by citrate synthase: citZ (PPM_1574).
Step 2: Citrate <=> cis-Aconitate. Citrate <=> cis-Aconitate + H2O (R01325, EC 4.2.1.3). Catalysed by aconitate hydratase: acnA (PPM_0744).
Step 3: cis-Aconitate <=> Isocitrate. Isocitrate <=> cis-Aconitate + H2O (R01900, EC 4.2.1.3). Catalysed by aconitate hydratase: acnA.
Step 4: Isocitrate <=> Glyoxylate. Reaction R00479. No gene is listed for this step.
Step 5: Acetyl-CoA + Glyoxylate => (S)-Malate. Reaction R00472 or R00473 then R10612. No gene is listed for this step.
Step 6: (S)-Malate <=> Oxaloacetate. (S)-Malate + NAD+ <=> Oxaloacetate + NADH + H+ (R00342, EC 1.1.1.37). Catalysed by malate dehydrogenase: mdh (PPM_1576).

[Phenylalanine biosynthesis, chorismate => phenylpyruvate => phenylalanine (module M00024, partly present)]
Step 1: Chorismate <=> Prephenate (R01715, EC 5.4.99.5). Catalysed by chorismate mutase: aroH (PPM_2931); chorismate mutase: pheB (PPM_3873); 3-deoxy-7-phosphoheptulonate synthase / chorismate mutase: aroA1.
Step 2: Prephenate <=> Phenylpyruvate. Prephenate <=> Phenylpyruvate + H2O + CO2 (R01373, EC 4.2.1.51). Catalysed by prephenate dehydratase: pheA (PPM_3870).
Step 3: Phenylpyruvate <=> L-Phenylalanine. L-Phenylalanine + 2-Oxoglutarate <=> Phenylpyruvate + L-Glutamate (R00694, EC 2.6.1.9). Catalysed by histidinol-phosphate aminotransferase: hisC.

[Trehalose biosynthesis, D-glucose-1P => trehalose (module M00565, partly present)]
Step 1: D-Glucose 1-phosphate <=> ADP-glucose. ATP + D-Glucose 1-phosphate <=> Diphosphate + ADP-glucose (R00948, EC 2.7.7.27). Catalysed by glucose-1-phosphate adenylyltransferase: glgC1 (PPM_2069), glgD (PPM_2070), glgC3 (PPM_2583).
Step 2: ADP-glucose <=> Amylose. ADP-glucose + Amylose <=> ADP + Amylose (R02421, EC 2.4.1.21). Catalysed by starch synthase: glgA3 (PPM_2581).
Step 3: Amylose <=> Starch (R02110, EC 2.4.1.18). Catalysed by 1,4-alpha-glucan branching enzyme: glgB (PPM_2582).
Step 4: Starch <=> Maltodextrin. Reaction R11261. No gene is listed for this step.
Step 5: Maltodextrin <=> 1-alpha-D-[(1->4)-alpha-D-Glucosyl](n-1)-alpha-D-glucopyranoside. Reaction R01824. No gene is listed for this step.
Step 6: 1-alpha-D-[(1->4)-alpha-D-Glucosyl](n-1)-alpha-D-glucopyranoside <=> alpha,alpha-Trehalose. Reaction R11256. No gene is listed for this step.

[Further reactions]
7,9,12-Octaketide intermediate 3 <=> Octaketide bicyclic intermediate. 7,9,12-Octaketide intermediate 3 <=> Octaketide bicyclic intermediate + H2O (R09305, EC 4.-.-.-). Catalysed by cyclase: M1-763 (PPM_0588).
Acetyl-CoA <=> Acetoacetyl-CoA. 2 Acetyl-CoA <=> CoA + Acetoacetyl-CoA (R00238, EC 2.3.1.9). Catalysed by acetyl-CoA C-acetyltransferase: atoB (PPM_1146).
trans-Anhydromevalonate 5-phosphate <=> Isopentenyl phosphate. trans-Anhydromevalonate 5-phosphate <=> Isopentenyl phosphate + CO2 (R12895, EC 4.1.1.126). Catalysed by flavin prenyltransferase: yclB (PPM_0382), ubiX (PPM_2938).
2-Phosphoglycolate <=> Glycolate. 2-Phosphoglycolate + H2O <=> Glycolate + Orthophosphate (R01334, EC 3.1.3.18). Catalysed by phosphoglycolate phosphatase: gph1 (PPM_1547), gph3 (PPM_3808).
Hydrogen peroxide <=> Oxygen. 2 Hydrogen peroxide <=> Oxygen + 2 H2O (R00009, EC 1.11.1.6). Catalysed by catalase: katA (PPM_2500).
Glyoxylate + L-Glutamate <=> 2-Oxoglutarate + Glycine. Glycine + 2-Oxoglutarate <=> Glyoxylate + L-Glutamate (R00372, EC 2.6.1.-). Catalysed by 2-aminoadipate transaminase: avtA (PPM_1398), M1_3754 (PPM_3389).
Glycine <=> L-Serine. 5,10-Methylenetetrahydrofolate + Glycine + H2O <=> Tetrahydrofolate + L-Serine (R00945, EC 2.1.2.1). Catalysed by glycine hydroxymethyltransferase: glyA (PPM_4630).
Glycine <=> Ammonia. Glycine + Tetrahydrofolate + NAD+ <=> 5,10-Methylenetetrahydrofolate + Ammonia + CO2 + NADH + H+ (R01221, EC 1.4.1.27). Catalysed by glycine cleavage system P protein (glycine dehydrogenase) subunit 1: yqhJ (PPM_3793); glycine cleavage system P protein (glycine dehydrogenase) subunit 2: yqhK (PPM_3794); dihydrolipoyl dehydrogenase: lpdA (PPM_0621), pdhD (PPM_2595), lpdV (PPM_3010); glycine cleavage system T protein (aminomethyltransferase): gcvT (PPM_3792); glycine cleavage system H protein: gcvH (PPM_3791).
Demethylmenaquinol <=> Menaquinol. Demethylmenaquinol + S-Adenosyl-L-methionine <=> Menaquinol + S-Adenosyl-L-homocysteine (R09736, EC 2.1.1.163). Catalysed by demethylmenaquinone methyltransferase / 2-methoxy-6-polyprenyl-1,4-benzoquinol methylase: menG (PPM_2940).
4-Hydroxybenzoate + all-trans-Polyprenyl diphosphate <=> 4-Hydroxy-3-polyprenylbenzoate. all-trans-Polyprenyl diphosphate + 4-Hydroxybenzoate <=> 4-Hydroxy-3-polyprenylbenzoate + Diphosphate (R05000, EC 2.5.1.39). Catalysed by 4-hydroxybenzoate polyprenyltransferase: ubiA (PPM_2939).
4-Hydroxy-3-polyprenylbenzoate <=> 2-Polyprenylphenol. 2-Polyprenylphenol + CO2 <=> 4-Hydroxy-3-polyprenylbenzoate (R04985, EC 4.1.1.98). Catalysed by flavin prenyltransferase: yclB, ubiX.
2-Methoxy-6-all-trans-polyprenyl-1,4-benzoquinol <=> 5-Methoxy-2-methyl-3-(all-trans-polyprenyl)benzene-1,4-diol. S-Adenosyl-L-methionine + 2-Methoxy-6-all-trans-polyprenyl-1,4-benzoquinol <=> S-Adenosyl-L-homocysteine + 5-Methoxy-2-methyl-3-(all-trans-polyprenyl)benzene-1,4-diol (R09737, EC 2.1.1.201). Catalysed by demethylmenaquinone methyltransferase / 2-methoxy-6-polyprenyl-1,4-benzoquinol methylase: menG.
3,4-Dihydroxy-L-phenylalanine <=> 4,5-seco-Dopa. 3,4-Dihydroxy-L-phenylalanine + Oxygen <=> 4,5-seco-Dopa (R08836, EC 1.13.11.-). Catalysed by 4,5-DOPA dioxygenase extradiol: ligB1 (PPM_0825), DODA (PPM_3066).
D-Fructose 6-phosphate <=> D-Mannose 6-phosphate. D-Mannose 6-phosphate <=> D-Fructose 6-phosphate (R00772, EC 5.3.1.8). Catalysed by mannose-6-phosphate isomerase: manA1 (PPM_1325).
D-Mannose 1-phosphate <=> GDP-mannose. GTP + D-Mannose 1-phosphate <=> Diphosphate + GDP-mannose (R00885, EC 2.7.7.13). Catalysed by mannose-1-phosphate guanylyltransferase: manC1 (PPM_1106), manC3 (PPM_2201), manC5 (PPM_3935).
Anthraniloyl-CoA <=> 2-Methylquinolin-4-ol. Anthraniloyl-CoA + 2 Malonyl-CoA <=> 2-Methylquinolin-4-ol + 3 CO2 + 3 CoA (R12049, EC 2.3.1.-). Catalysed by acyl carrier protein: acpA (PPM_1848).
Indoleglycerol phosphate <=> Indole. Indoleglycerol phosphate <=> Indole + D-Glyceraldehyde 3-phosphate (R02340, EC 4.2.1.20). Catalysed by tryptophan synthase alpha chain: trpA; tryptophan synthase beta chain: trpB.
L-Methionine <=> S-Adenosyl-L-methionine. Orthophosphate + Diphosphate + S-Adenosyl-L-methionine <=> ATP + L-Methionine + H2O (R00177, EC 2.5.1.6). Catalysed by S-adenosylmethionine synthetase: metK (PPM_4590).
dTDP-3,4-dioxo-2,6-dideoxy-D-glucose <=> dTDP-4-oxo-2,6-dideoxy-D-glucose. dTDP-3,4-dioxo-2,6-dideoxy-D-glucose + NADPH + H+ <=> dTDP-4-oxo-2,6-dideoxy-D-glucose + NADP+ (R05526, EC 1.1.1.384). Catalysed by dTDP-3,4-didehydro-2,6-dideoxy-alpha-D-glucose 3-reductase: gfo1 (PPM_3988).
Fe-coproporphyrin III <=> Heme. Fe-coproporphyrin III + 2 S-Adenosyl-L-methionine <=> Heme + 2 CO2 + 2 5'-Deoxyadenosine + 2 L-Methionine (R12002, EC 1.3.98.6). Catalysed by AdoMet-dependent heme synthase: M1_4008 (PPM_3629).
Fe-coproporphyrin III <=> Heme. Fe-coproporphyrin III + 2 Hydrogen peroxide <=> Heme + 2 CO2 + 4 H2O (R11522, EC 1.3.98.5). Catalysed by hydrogen peroxide-dependent heme synthase: ywfI (PPM_4082).
Kanosamine 6-phosphate <=> Kanosamine. Kanosamine 6-phosphate + H2O <=> Kanosamine + Orthophosphate (R10547, EC 3.1.3.92). Catalysed by kanosamine-6-phosphate phosphatase: yhjK (PPM_0954).
L-Arogenate <=> L-Phenylalanine. L-Arogenate <=> L-Phenylalanine + H2O + CO2 (R00691, EC 4.2.1.51). Catalysed by prephenate dehydratase: pheA.
trans,trans-Farnesyl diphosphate <=> di-trans,poly-cis-Undecaprenyl diphosphate. trans,trans-Farnesyl diphosphate + 8 Isopentenyl diphosphate <=> di-trans,poly-cis-Undecaprenyl diphosphate + 8 Diphosphate (R06447, EC 2.5.1.31). Catalysed by undecaprenyl diphosphate synthase: uppS (PPM_1922).
trans,trans-Farnesyl diphosphate <=> all-trans-Heptaprenyl diphosphate. trans,trans-Farnesyl diphosphate + 4 Isopentenyl diphosphate <=> all-trans-Heptaprenyl diphosphate + 4 Diphosphate (R09247, EC 2.5.1.30). Catalysed by heptaprenyl diphosphate synthase component 1: hepS (PPM_2941); heptaprenyl diphosphate synthase component 2: hepT (PPM_2936).
Acyl-carrier protein + Malonyl-CoA <=> Malonyl-[acyl-carrier protein]. Malonyl-CoA + Acyl-carrier protein <=> CoA + Malonyl-[acyl-carrier protein] (R01626, EC 2.3.1.39). Catalysed by [acyl-carrier-protein] S-malonyltransferase: fabD1 (PPM_0913), fabD3 (PPM_1846), fabD5 (PPM_2386).
Acetyl-CoA <=> Malonyl-CoA. ATP + Acetyl-CoA + HCO3- <=> ADP + Orthophosphate + Malonyl-CoA (R00742, EC 6.4.1.2). Catalysed by acetyl-CoA carboxylase, biotin carboxylase subunit: accC (PPM_3036); acetyl-CoA carboxylase carboxyl transferase subunit alpha: accA (PPM_1563); acetyl-CoA carboxylase carboxyl transferase subunit beta: accD (PPM_1562); acetyl-CoA carboxylase biotin carboxyl carrier protein: accB (PPM_3037).
Acetaldehyde <=> Acetate. Acetaldehyde + NAD+ + H2O <=> Acetate + NADH + H+ (R00710, EC 1.2.1.3). Catalysed by aldehyde dehydrogenase (NAD+): aldH (PPM_0074).
Acetate <=> Acetyl-CoA. ATP + Acetate + CoA <=> AMP + Diphosphate + Acetyl-CoA (R00235, EC 6.2.1.1). Catalysed by acetyl-CoA synthetase: acsA1 (PPM_2282), acsA3 (PPM_3164).
cis-beta-D-Glucosyl-2-hydroxycinnamate <=> cis-2-Hydroxycinnamate. cis-beta-D-Glucosyl-2-hydroxycinnamate + H2O <=> cis-2-Hydroxycinnamate + D-Glucose (R04998, EC 3.2.1.21). Catalysed by beta-glucosidase: bglX (PPM_0334), bglB (PPM_0898), bglC1 (PPM_1040), M1_5171 (PPM_4730); beta-glucosidase: bglA7 (PPM_3914), bgl (PPM_4291).
Malonyl-CoA <=> Dodecanoyl-[acyl-carrier protein]. Malonyl-CoA + Acetyl-CoA <=> Dodecanoyl-[acyl-carrier protein] (R11671). Catalysed by 3-oxoacyl-[acyl-carrier protein] reductase: scd (PPM_0849), fabG5 (PPM_1847), fabG7 (PPM_1954), M1_2611 (PPM_2312), fabG1 (PPM_2558), fabG11 (PPM_4107), fabG13 (PPM_4739), fabG15 (PPM_4930), M1_5384 (PPM_4935); enoyl-[acyl-carrier protein] reductase I: fabI (PPM_0072); [acyl-carrier-protein] S-malonyltransferase: fabD1, fabD3, fabD5.
Glycerone phosphate <=> sn-Glycerol 1-phosphate. sn-Glycerol 1-phosphate + NAD+ <=> Glycerone phosphate + NADH + H+ (R05679, EC 1.1.1.261). Catalysed by glycerol-1-phosphate dehydrogenase [NAD(P)+]: araM (PPM_1663).
sn-Glycerol 1-phosphate <=> Heptaprenylglyceryl phosphate. sn-Glycerol 1-phosphate + all-trans-Heptaprenyl diphosphate <=> Heptaprenylglyceryl phosphate + Diphosphate (R12699, EC 2.5.1.-). Catalysed by heptaprenylglyceryl phosphate synthase: pcrB (PPM_4491).
Heptaprenylglycerol <=> Diacetylheptaprenylglycerol. Heptaprenylglycerol + 2 Acetyl-CoA <=> Diacetylheptaprenylglycerol + 2 CoA (R12701, EC 2.3.1.-). Catalysed by heptaprenylglycerol acetyltransferase: yvoF (PPM_0148).
Glycerone phosphate <=> sn-Glycerol 1-phosphate. sn-Glycerol 1-phosphate + NADP+ <=> Glycerone phosphate + NADPH + H+ (R05680, EC 1.1.1.261). Catalysed by glycerol-1-phosphate dehydrogenase [NAD(P)+]: araM.
Pyruvate <=> Phosphoenolpyruvate. ATP + Pyruvate <=> ADP + Phosphoenolpyruvate (R00200, EC 2.7.1.40). Catalysed by pyruvate kinase: pykA1 (PPM_0316), pykA3 (PPM_1564).
Pyruvate <=> Acetyl-CoA. Pyruvate + CoA + NAD+ <=> Acetyl-CoA + CO2 + NADH + H+ (R00209, EC 1.2.1.104). Catalysed by pyruvate dehydrogenase E1 component subunit alpha: pdhA (PPM_2598); pyruvate dehydrogenase E1 component subunit beta: pdhB (PPM_2597); dihydrolipoyl dehydrogenase: lpdA, pdhD, lpdV; pyruvate dehydrogenase E2 component (dihydrolipoyllysine-residue acetyltransferase): pdhC (PPM_2596).
Pyruvate <=> Acetyl-CoA. 2 Reduced ferredoxin + Acetyl-CoA + CO2 + 2 H+ <=> 2 Oxidized ferredoxin + Pyruvate + CoA (R01196, EC 1.2.7.1). Catalysed by pyruvate ferredoxin oxidoreductase alpha subunit: porA (PPM_2985); pyruvate ferredoxin oxidoreductase gamma subunit: porG (PPM_2986).
4-Coumarate <=> 4-Hydroxystyrene. 4-Coumarate <=> 4-Hydroxystyrene + CO2 (R02952, EC 4.1.1.102). Catalysed by flavin prenyltransferase: yclB, ubiX.
L-Tyrosine <=> 3-(4-Hydroxyphenyl)pyruvate. L-Tyrosine + 2-Oxoglutarate <=> 3-(4-Hydroxyphenyl)pyruvate + L-Glutamate (R00734, EC 2.6.1.9). Catalysed by histidinol-phosphate aminotransferase: hisC.
Dimethylallyl diphosphate <=> tRNA containing 6-isopentenyladenosine. Dimethylallyl diphosphate + tRNA adenine <=> Diphosphate + tRNA containing 6-isopentenyladenosine (R01122, EC 2.5.1.75). Catalysed by tRNA dimethylallyltransferase: miaA (PPM_2810).
Dimethylallyl diphosphate <=> 1-Hydroxy-2-methyl-2-butenyl 4-diphosphate. Dimethylallyl diphosphate + 2 Oxidized ferredoxin + H2O <=> 1-Hydroxy-2-methyl-2-butenyl 4-diphosphate + 2 Reduced ferredoxin + 2 H+ (R08210, EC 1.17.7.4). Catalysed by 4-hydroxy-3-methylbut-2-en-1-yl diphosphate reductase: lytB.
Chorismate <=> 3-[(1-Carboxyvinyl)oxy]benzoate. Chorismate <=> 3-[(1-Carboxyvinyl)oxy]benzoate + H2O (R10666, EC 4.2.1.151). Catalysed by chorismate dehydratase: M1_3279 (PPM_2937).
3-[(1-Carboxyvinyl)oxy]benzoate <=> 6-Amino-6-deoxyfutalosine. S-Adenosyl-L-methionine + 3-[(1-Carboxyvinyl)oxy]benzoate + H2O <=> 6-Amino-6-deoxyfutalosine + L-Methionine + HCO3- (R10667, EC 2.5.1.120). Catalysed by aminodeoxyfutalosine synthase: M1_4511 (PPM_4103).
Dehypoxanthine futalosine <=> Cyclic dehypoxanthine futalosine. Dehypoxanthine futalosine + S-Adenosyl-L-methionine <=> Cyclic dehypoxanthine futalosine + 5'-Deoxyadenosine + L-Methionine (R08588, EC 1.21.98.1). Catalysed by cyclic dehypoxanthinyl futalosine synthase: foS2 (PPM_1378).
Cyclic dehypoxanthine futalosine <=> 1,4-Dihydroxy-6-naphthoate. Cyclic dehypoxanthine futalosine <=> 1,4-Dihydroxy-6-naphthoate + Glycerone (R08589, EC 4.1.99.29). Catalysed by 5,8-dihydroxy-2-naphthoate synthase: M1_4501 (PPM_4093).
Menaquinone <=> Menaquinol. Menaquinone + H+ + NADH <=> Menaquinol + NAD+ (R02964, EC 1.6.5.2). Catalysed by NAD(P)H dehydrogenase (quinone): M1-870 (PPM_0683), M1_2093 (PPM_1825), M1_4115 (PPM_3725); NAD(P)H dehydrogenase (quinone): wrbA (PPM_4278); NAD(P)H dehydrogenase (quinone): nmrA (PPM_0273), M1_5418 (PPM_4967).
Futalosine <=> Dehypoxanthine futalosine. Futalosine + H2O <=> Dehypoxanthine futalosine + Hypoxanthine (R08587, EC 3.2.2.26). Catalysed by futalosine hydrolase: M1_4500 (PPM_4092).
Phylloquinol <=> Phylloquinone. Phylloquinone + NADH + H+ <=> Phylloquinol + NAD+ (R03816, EC 1.6.5.2). Catalysed by NAD(P)H dehydrogenase (quinone): M1-870, M1_2093, M1_4115; NAD(P)H dehydrogenase (quinone): wrbA; NAD(P)H dehydrogenase (quinone): nmrA, M1_5418.
(S)-2-Acetolactate <=> (R)-Acetoin. (S)-2-Acetolactate <=> (R)-Acetoin + CO2 (R02948, EC 4.1.1.5). Catalysed by acetolactate decarboxylase: alsD (PPM_2051).
2-Oxoglutarate <=> Succinyl-CoA. 2-Oxoglutarate + CoA + NAD+ <=> Succinyl-CoA + CO2 + NADH + H+ (R08549, EC 1.2.1.105). Catalysed by 2-oxoglutarate dehydrogenase E1 component: sucA (PPM_1321); dihydrolipoyl dehydrogenase: lpdA, pdhD, lpdV; 2-oxoglutarate dehydrogenase E2 component (dihydrolipoamide succinyltransferase): odhB (PPM_1322).
L-Glutamate <=> 2-Oxoglutarate. 2 L-Glutamate + NADP+ <=> L-Glutamine + 2-Oxoglutarate + NADPH + H+ (R00114, EC 1.4.1.13). Catalysed by glutamate synthase (NADPH) large chain: gltA (PPM_1088); glutamate synthase (NADPH) small chain: gltB (PPM_2592).
L-Glutamate <=> L-Glutamyl 5-phosphate. ATP + L-Glutamate <=> ADP + L-Glutamyl 5-phosphate (R00239, EC 2.7.2.11). Catalysed by glutamate 5-kinase: proB (PPM_2878).
L-Glutamate <=> N-Acetyl-L-glutamate. Acetyl-CoA + L-Glutamate <=> CoA + N-Acetyl-L-glutamate (R00259, EC 2.3.1.1). Catalysed by amino-acid N-acetyltransferase: argH1 (PPM_3437); glutamate N-acetyltransferase / amino-acid N-acetyltransferase: argJ (PPM_4549); N-acetylglutamate synthase: M1_4359 (PPM_3961).
N-Acetyl-L-glutamate <=> N-Acetyl-L-glutamate 5-phosphate. ATP + N-Acetyl-L-glutamate <=> ADP + N-Acetyl-L-glutamate 5-phosphate (R02649, EC 2.7.2.8). Catalysed by acetylglutamate kinase: argB (PPM_4548).
L-Glutamate + L-Aspartate 4-semialdehyde <=> 2-Oxoglutarate + L-2,4-Diaminobutanoate (R06977, EC 2.6.1.76). Catalysed by diaminobutyrate-2-oxoglutarate transaminase: ectB (PPM_2269).
Links L-2,4-Diaminobutanoate and 1,3-Diaminopropane. L-2,4-Diaminobutanoate <=> 1,3-Diaminopropane + CO2 (R07650, EC 4.1.1.86). Catalysed by L-2,4-diaminobutyrate decarboxylase: sidD (PPM_3682).
Uroporphyrinogen I <=> Coproporphyrinogen I. Uroporphyrinogen I <=> Coproporphyrinogen I + 4 CO2 (R04972, EC 4.1.1.37). Catalysed by uroporphyrinogen decarboxylase: hemE.
Coproporphyrinogen III <=> Coproporphyrin III. Coproporphyrinogen III + 3 Oxygen <=> Coproporphyrin III + 3 Hydrogen peroxide (R04178, EC 1.3.3.15). Catalysed by protoporphyrinogen/coproporphyrinogen III oxidase: hemY1, hemY3.
Heme <=> Heme O. Heme + H2O + trans,trans-Farnesyl diphosphate <=> Heme O + Diphosphate (R07411, EC 2.5.1.141). Catalysed by heme o synthase: cyoE (PPM_4125).
Heme O <=> Heme A. Heme O + H2O + 2 Acceptor <=> Heme A + 2 Reduced acceptor (R07412, EC 1.17.99.9). Catalysed by heme a synthase: ctaA (PPM_4113).
Heme <=> 5-Oxo-delta-bilirubin. Heme + 5 Reduced acceptor + 4 Oxygen <=> 5-Oxo-delta-bilirubin + Fe2+ + Formaldehyde + 5 Acceptor + 4 H2O (R10468, EC 1.14.99.48). Catalysed by heme oxygenase (staphylobilin-producing): isdG (PPM_4254).
3-Phospho-D-glycerate <=> 3-Phospho-D-glyceroyl phosphate. ATP + 3-Phospho-D-glycerate <=> ADP + 3-Phospho-D-glyceroyl phosphate (R01512, EC 2.7.2.3). Catalysed by phosphoglycerate kinase: pgk (PPM_0171).
3-Phospho-D-glycerate <=> 3-Phosphonooxypyruvate. 3-Phospho-D-glycerate + NAD+ <=> 3-Phosphonooxypyruvate + NADH + H+ (R01513, EC 1.1.1.95). Catalysed by D-3-phosphoglycerate dehydrogenase / 2-oxoglutarate reductase: serA3 (PPM_2969).
L-Serine <=> Pyruvate. L-Serine <=> Pyruvate + Ammonia (R00220, EC 4.3.1.17, 4.3.1.19). Catalysed by L-serine dehydratase: sdhA1 (PPM_0387), sdhB1 (PPM_0388); threonine dehydratase: ilvA (PPM_0817).
L-Serine <=> O-Phospho-L-serine. O-Phospho-L-serine + H2O <=> L-Serine + Orthophosphate (R00582, EC 3.1.3.3). Catalysed by phosphoserine phosphatase: ysaA (PPM_2691).
O-Phospho-L-serine <=> 3-Phosphonooxypyruvate. O-Phospho-L-serine + 2-Oxoglutarate <=> 3-Phosphonooxypyruvate + L-Glutamate (R04173, EC 2.6.1.52). Catalysed by phosphoserine aminotransferase: serC (PPM_1392).
L-Cystathionine <=> L-Cysteine. L-Cystathionine + H2O <=> L-Cysteine + Ammonia + 2-Oxobutanoate (R01001, EC 4.4.1.1). Catalysed by cystathionine gamma-lyase / homocysteine desulfhydrase: yrhB (PPM_2116).
L-Cystathionine <=> L-Homocysteine. L-Cystathionine + H2O <=> L-Homocysteine + Ammonia + Pyruvate (R01286, EC 4.4.1.13). Catalysed by cysteine-S-conjugate beta-lyase: metC3 (PPM_1377).
L-Homocysteine <=> L-Methionine. 5-Methyltetrahydrofolate + L-Homocysteine <=> Tetrahydrofolate + L-Methionine (R00946, EC 2.1.1.13). Catalysed by 5-methyltetrahydrofolate--homocysteine methyltransferase: metH (PPM_2689); methionine synthase / methylenetetrahydrofolate reductase (NADH): yitJ (PPM_3138).
2-(2'-Methylthio)ethylmalic acid <=> 3-(2'-Methylthio)ethylmalic acid (R08620, EC 4.2.1.170). Catalysed by 3-isopropylmalate/(R)-2-methylmalate dehydratase large subunit: leuC.
2-Oxo-5-methylthiopentanoic acid <=> Homomethionine. 2-Oxo-5-methylthiopentanoic acid + L-Amino acid <=> Homomethionine + 2-Oxo acid (R08622, EC 2.6.1.-). Catalysed by branched-chain amino acid aminotransferase: ilvE.
L-Homocysteine <=> L-Methionine. 5-Methyltetrahydropteroyltri-L-glutamate + L-Homocysteine <=> Tetrahydropteroyltri-L-glutamate + L-Methionine (R04405, EC 2.1.1.14). Catalysed by 5-methyltetrahydropteroyltriglutamate--homocysteine methyltransferase: metE (PPM_4734).
L-Homocysteine <=> L-Methionine. S-Methyl-L-methionine + L-Homocysteine <=> 2 L-Methionine (R11063, EC 2.1.1.10). Catalysed by homocysteine S-methyltransferase: mmuM (PPM_4919).
D-Glycerate <=> 2-Phospho-D-glycerate. D-Glycerate + ATP <=> 2-Phospho-D-glycerate + ADP (R08572, EC 2.7.1.165). Catalysed by glycerate 2-kinase: glxK (PPM_4978).
2-Phospho-D-glycerate <=> Phosphoenolpyruvate. 2-Phospho-D-glycerate <=> Phosphoenolpyruvate + H2O (R00658, EC 4.2.1.11). Catalysed by enolase 1/2/3: eno (PPM_0174).
2-Phospho-D-glycerate <=> 3-Phospho-D-glycerate (R01518, EC 5.4.2.11, 5.4.2.12). Catalysed by 2,3-bisphosphoglycerate-dependent phosphoglycerate mutase: gpmA1 (PPM_0105), gpmA3 (PPM_4820), pgm3 (PPM_4994); 2,3-bisphosphoglycerate-independent phosphoglycerate mutase: pgm1 (PPM_0173).
Ammonia <=> L-Glutamine. L-Glutamine + H2O <=> L-Glutamate + Ammonia (R00256, EC 3.5.1.2, 6.3.5.5). Catalysed by glutaminase: glsA (PPM_2509); carbamoyl-phosphate synthase large subunit: carB; carbamoyl-phosphate synthase small subunit: carA; phosphoribosylformylglycinamidine synthase subunit PurQ / glutaminase: purQ (PPM_0791).
L-Proline <=> (S)-1-Pyrroline-5-carboxylate. L-Proline + NAD+ <=> (S)-1-Pyrroline-5-carboxylate + NADH + H+ (R01248, EC 1.5.1.2). Catalysed by pyrroline-5-carboxylate reductase: proC (PPM_2880).
L-Proline <=> (S)-1-Pyrroline-5-carboxylate. L-Proline + NADP+ <=> (S)-1-Pyrroline-5-carboxylate + NADPH + H+ (R01251, EC 1.5.1.2). Catalysed by pyrroline-5-carboxylate reductase: proC.
ATP + Glycerol <=> ADP + sn-Glycerol 3-phosphate (R00847, EC 2.7.1.30). Catalysed by glycerol kinase: glpK1 (PPM_3917), glpK3 (PPM_4162), glpK5 (PPM_4775).
Links Glycerol and Glycerone. Glycerol + NAD+ <=> Glycerone + NADH + H+ (R01034, EC 1.1.1.6). Catalysed by glycerol dehydrogenase: gldA1 (PPM_2525), gldA3 (PPM_3239), gldA5 (PPM_3760).
Links D-Glyceraldehyde and D-Glycerate. D-Glyceraldehyde + NAD+ + H2O <=> D-Glycerate + NADH + H+ (R01752, EC 1.2.1.3). Catalysed by aldehyde dehydrogenase (NAD+): aldH.
CDP-diacylglycerol <=> Phosphatidylserine. CDP-diacylglycerol + L-Serine <=> CMP + Phosphatidylserine (R01800, EC 2.7.8.8). Catalysed by CDP-diacylglycerol---serine O-phosphatidyltransferase: pssA1 (PPM_0647), pssA3 (PPM_4481).
Phosphatidylserine <=> Phosphatidylethanolamine. Phosphatidylserine <=> Phosphatidylethanolamine + CO2 (R02055, EC 4.1.1.65). Catalysed by phosphatidylserine decarboxylase: psd (PPM_4052).
Phosphatidate <=> CDP-diacylglycerol. CTP + Phosphatidate <=> Diphosphate + CDP-diacylglycerol (R01799, EC 2.7.7.41). Catalysed by phosphatidate cytidylyltransferase: cdsA1 (PPM_1923), cdsA3 (PPM_4970).
Phosphatidate <=> 1-Acyl-sn-glycerol 3-phosphate. Phosphatidate + CoA <=> 1-Acyl-sn-glycerol 3-phosphate + Acyl-CoA (R02241, EC 2.3.1.51). Catalysed by 1-acyl-sn-glycerol-3-phosphate acyltransferase: plsC (PPM_2959).
1,2-Diacyl-sn-glycerol <=> Phosphatidate. ATP + 1,2-Diacyl-sn-glycerol <=> ADP + Phosphatidate (R02240, EC 2.7.1.107). Catalysed by diacylglycerol kinase (ATP): yerQ (PPM_0837).
Phosphatidylethanolamine <=> Phosphatidyl-N-methylethanolamine. S-Adenosyl-L-methionine + Phosphatidylethanolamine <=> S-Adenosyl-L-homocysteine + Phosphatidyl-N-methylethanolamine (R02056, EC 2.1.1.17). Catalysed by phosphatidylethanolamine/phosphatidyl-N-methylethanolamine N-methyltransferase: M1_3263 (PPM_2922).
Phosphatidyl-N-methylethanolamine <=> Phosphatidyl-N-dimethylethanolamine. S-Adenosyl-L-methionine + Phosphatidyl-N-methylethanolamine <=> S-Adenosyl-L-homocysteine + Phosphatidyl-N-dimethylethanolamine (R03424, EC 2.1.1.71). Catalysed by phosphatidylethanolamine/phosphatidyl-N-methylethanolamine N-methyltransferase: M1_3263.
Phosphatidyl-N-dimethylethanolamine <=> Phosphatidylcholine. S-Adenosyl-L-methionine + Phosphatidyl-N-dimethylethanolamine <=> S-Adenosyl-L-homocysteine + Phosphatidylcholine (R01320, EC 2.1.1.71). Catalysed by phosphatidylethanolamine/phosphatidyl-N-methylethanolamine N-methyltransferase: M1_3263.
ADP <=> ATP. ATP + NDP <=> ADP + Nucleoside triphosphate (R00331, EC 2.7.4.6). Catalysed by nucleoside-diphosphate kinase: ndk (PPM_2935).
L-Glutamate 5-semialdehyde <=> L-Glutamyl 5-phosphate. L-Glutamate 5-semialdehyde + Orthophosphate + NADP+ <=> L-Glutamyl 5-phosphate + NADPH + H+ (R03313, EC 1.2.1.41). Catalysed by glutamate-5-semialdehyde dehydrogenase: proA (PPM_2879).
